Sphingolipid metabolism in Lactiplantibacillus plantarum
Subsystem of Lactobacillus plantarum strain P73 (Tjmoutinho/Lactobacillus), a genome-scale metabolic model of Lactiplantibacillus plantarum. It holds 5 reactions and 4 genes.
The model file names no subsystems; reactions are grouped by the subsystem or pathway that their identifiers have in BiGG, VMH, KEGG or MetaCyc, so a group may be only a fragment of its pathway.

reaction | equation | compartment | EC | gene rule | PMID
rxn11567_c: beta-D-Galactosyl-1,4-beta-D-glucosylceramide galactohydrolase | H2O + LacCer ⇌ Galactose + Glucocerebroside | cytosol | 3.2.1.23 | 1590_._334_._peg_._116 | -
rxn02409_c: beta-D-Galactosyl-1,4-beta-D-glucosylceramide galactohydrolase | H2O + LacCer ⇌ beta D-Galactose + Glucocerebroside | cytosol | 3.2.1.23 | 1590_._334_._peg_._116 | -
rxn01844_c: Sphingomyelin cholinephosphohydrolase | H2O + Sphingomyelin ⇌ H+ + Ceramide + Phosphocholine | cytosol | 3.1.4.12 | 1590_._334_._peg_._56 | -
rxn02821_c: Acylneuraminyl hydrolase | Neu5Ac + Cerebroside ⇌ H2O + GM4 | cytosol | 3.2.1.18 | 1590_._334_._peg_._240 | -
rxn01414_c: CDPcholine:sphingosine cholinephosphotransferase | CDPcholine + Sphingoid ⇌ CMP + H+ + Sphingosyl-phosphocholine | cytosol | 2.7.8.10 | 1590_._334_._peg_._801 | -

Genes: 1590_._334_._peg_._116, 1590_._334_._peg_._56, 1590_._334_._peg_._240, 1590_._334_._peg_._801